One subsystem of SRR9206303.asm1 (Gibbons-Lab/2021_microbiome_course_data), a genome-scale metabolic model of an organism or community that the file does not name: 94 reactions and 12 genes.
The model file names no subsystems; reactions are grouped by the subsystem or pathway that their identifiers have in BiGG, VMH, KEGG or MetaCyc, so a group may be only a fragment of its pathway.

reaction | equation | compartment | EC | gene rule | PMID
2 acyl acyl carrier protein glycerophospho glycerol acyltransferase  n C160 | 2-Acyl-sn-glycero-3-phosphoglycerol (n-C16:1) + Cis-hexadec-9-enoyl-[acyl-carrier protein] (n-C16:1) -> Acyl carrier protein + Phosphatidylglycerol (dihexadec-9-enoyl, n-C16:1) | cytosol | - | k141_57_34 | -
2 acyl acyl carrier protein glycerophospho glycerol acyltransferase  n C160 | 2-Acyl-sn-glycero-3-phosphoethanolamine (n-C16:1) + Cis-hexadec-9-enoyl-[acyl-carrier protein] (n-C16:1) -> Acyl carrier protein + Phosphatidylethanolamine (dihexadec-9enoyl, n-C16:1) | cytosol | - | k141_57_34 | -
2-acyl-glycerophospho-ethanolamine acyltransferase (n-C12:0) | 2-Acyl-sn-glycero-3-phosphoethanolamine (n-C12:0) + ATP + Dodecanoate (n-C12:0) -> AMP + Phosphatidylethanolamine (didodecanoyl, n-C12:0) + Diphosphate | cytosol | - | k141_52_10 | -
2-acyl-glycerophospho-ethanolamine acyltransferase (n-C14:0) | 2-Acyl-sn-glycero-3-phosphoethanolamine (n-C14:0) + ATP + Tetradecanoate (n-C14:0) -> AMP + Phosphatidylethanolamine (ditetradecanoyl, n-C14:0) + Diphosphate | cytosol | - | k141_52_10 | -
2-acyl-glycerophospho-ethanolamine acyltransferase (n-C14:1) | 2-Acyl-sn-glycero-3-phosphoethanolamine (n-C14:1) + ATP + Tetradecenoate (n-C14:1) -> AMP + Phosphatidylethanolamine (ditetradec-7-enoyl, n-C14:1) + Diphosphate | cytosol | - | k141_52_10 | -
2-acyl-glycerophospho-ethanolamine acyltransferase (n-C16:0) | 2-Acyl-sn-glycero-3-phosphoethanolamine (n-C16:0) + ATP + Hexadecanoate (n-C16:0) -> AMP + Phosphatidylethanolamine (dihexadecanoyl, n-C16:0) + Diphosphate | cytosol | 2.3.1.40 | k141_52_10 | -
2-acyl-glycerophospho-ethanolamine acyltransferase (n-C16:1) | 2-Acyl-sn-glycero-3-phosphoethanolamine (n-C16:1) + ATP + Hexadecenoate (n-C16:1) -> AMP + Phosphatidylethanolamine (dihexadec-9enoyl, n-C16:1) + Diphosphate | cytosol | - | k141_52_10 | -
2-acyl-glycerophospho-ethanolamine acyltransferase (n-C18:0) | 2-Acyl-sn-glycero-3-phosphoethanolamine (n-C18:0) + ATP + Octadecanoate (n-C18:0) -> AMP + Phosphatidylethanolamine (dioctadecanoyl, n-C18:0) + Diphosphate | cytosol | 2.3.1.40 | k141_52_10 | -
2-acyl-glycerophospho-ethanolamine acyltransferase (n-C18:1) | 2-Acyl-sn-glycero-3-phosphoethanolamine (n-C18:1) + ATP + Octadecenoate (n-C18:1) -> AMP + Phosphatidylethanolamine (dioctadec-11-enoyl, n-C18:1) + Diphosphate | cytosol | - | k141_52_10 | -
2-acyl-glycerophospho-glycerol acyltransferase (n-C12:0) | 2-Acyl-sn-glycero-3-phosphoglycerol (n-C12:0) + ATP + Dodecanoate (n-C12:0) -> AMP + Phosphatidylglycerol (didodecanoyl, n-C12:0) + Diphosphate | cytosol | - | k141_52_10 | -
2-acyl-glycerophospho-glycerol acyltransferase (n-C14:1) | 2-Acyl-sn-glycero-3-phosphoglycerol (n-C14:1) + ATP + Tetradecenoate (n-C14:1) -> AMP + Phosphatidylglycerol (ditetradec-7-enoyl, n-C14:1) + Diphosphate | cytosol | - | k141_52_10 | -
2-acyl-glycerophospho-glycerol acyltransferase (n-C16:0) | 2-Acyl-sn-glycero-3-phosphoglycerol (n-C16:0) + ATP + Hexadecanoate (n-C16:0) -> AMP + Phosphatidylglycerol (dihexadecanoyl, n-C16:0) + Diphosphate | cytosol | - | k141_52_10 | -
Cardiolipin synthase (n-C16:0) | 2 Phosphatidylglycerol (dihexadecanoyl, n-C16:0) <-> Cardiolipin (tetrahexadecanoyl, n-C16:0) + Glycerol | cytosol | - | k141_74_162 | -
CLS | CDP-1,2-dihexadecanoylglycerol + Phosphatidylglycerol (dihexadecanoyl, n-C16:0) <-> Cardiolipin (tetrahexadecanoyl, n-C16:0) + CMP + H+ | cytosol | - | - | -
2-acyl-glycerophospho-glycerol acyltransferase (n-C16:1) | 2-Acyl-sn-glycero-3-phosphoglycerol (n-C16:1) + ATP + Hexadecenoate (n-C16:1) -> AMP + Phosphatidylglycerol (dihexadec-9-enoyl, n-C16:1) + Diphosphate | cytosol | - | k141_52_10 | -
2-acyl-glycerophospho-glycerol acyltransferase (n-C18:0) | 2-Acyl-sn-glycero-3-phosphoglycerol (n-C18:0) + ATP + Octadecanoate (n-C18:0) -> AMP + Phosphatidylglycerol (dioctadecanoyl, n-C18:0) + Diphosphate | cytosol | - | k141_52_10 | -
2-acyl-glycerophospho-glycerol acyltransferase (n-C18:1) | 2-Acyl-sn-glycero-3-phosphoglycerol (n-C18:1) + ATP + Octadecenoate (n-C18:1) -> AMP + Phosphatidylglycerol (dioctadec-11-enoyl, n-C18:1) + Diphosphate | cytosol | - | k141_52_10 | -
Acyl-(acyl carrier protein):phosphate acyltransferase (C12:0) | Dodecanoyl-ACP (n-C12:0ACP) + H+ + Phosphate -> Acyl carrier protein + Dodecanoly-phosphate (n-C12:0) | cytosol | - | k141_44_32 or (k141_19_21 and k141_44_32) | -
Acyl-phosphate:glycerol-3-phosphate acyltransferase (C12:0) | Dodecanoly-phosphate (n-C12:0) + Glycerol 3-phosphate -> 1-dodecanoyl-sn-glycerol 3-phosphate + H+ + Phosphate | cytosol | - | k141_71_27 | -
1-tetradecanoyl-sn-glycerol 3-phosphate O-acyltransferase (n-C12:0) | 1-dodecanoyl-sn-glycerol 3-phosphate + Dodecanoyl-ACP (n-C12:0ACP) -> Acyl carrier protein + 1,2-didodecanoyl-sn-glycerol 3-phosphate | cytosol | 2.3.1.51 | k141_66_92 | -
CDP-diacylglycerol synthetase (n-C12:0) | CTP + H+ + 1,2-didodecanoyl-sn-glycerol 3-phosphate -> CDP-1,2-didodecanoylglycerol + Diphosphate | cytosol | 2.7.7.41 | k141_33_6 | -
Phosphatidylglycerol synthase (n-C12:0) | CDP-1,2-didodecanoylglycerol + Glycerol 3-phosphate -> CMP + H+ + Phosphatidylglycerophosphate (didodecanoyl, n-C12:0) | cytosol | 2.7.8.5 | - | -
Acyl-(acyl carrier protein):phosphate acyltransferase (C14:1) | H+ + Phosphate + Cis-tetradec-7-enoyl-[acyl-carrier protein] (n-C14:1) -> Acyl carrier protein + Tetradecanoyl-phosphate (n-C14:1) | cytosol | - | k141_44_32 or (k141_19_21 and k141_44_32) | -
Acyl-phosphate:glycerol-3-phosphate acyltransferase (C14:1) | Glycerol 3-phosphate + Tetradecanoyl-phosphate (n-C14:1) -> 1-tetradec-7-enoyl-sn-glycerol 3-phosphate + H+ + Phosphate | cytosol | - | k141_71_27 | -
1-tetradec-7-enoyl-sn-glycerol 3-phosphate O-acyltransferase (n-C14:1) | 1-tetradec-7-enoyl-sn-glycerol 3-phosphate + Cis-tetradec-7-enoyl-[acyl-carrier protein] (n-C14:1) -> Acyl carrier protein + 1,2-ditetradec-7-enoyl-sn-glycerol 3-phosphate | cytosol | 2.3.1.51 | k141_66_92 | -
CDP-diacylglycerol synthetase (n-C14:1) | CTP + H+ + 1,2-ditetradec-7-enoyl-sn-glycerol 3-phosphate -> CDP-1,2-ditetradec-7-enoylglycerol + Diphosphate | cytosol | 2.7.7.41 | k141_33_6 | -
Phosphatidylglycerol synthase (n-C14:1) | CDP-1,2-ditetradec-7-enoylglycerol + Glycerol 3-phosphate -> CMP + H+ + Phosphatidylglycerophosphate (ditetradec-7-enoyl, n-C14:1) | cytosol | - | - | -
Acyl-(acyl carrier protein):phosphate acyltransferase (C16:1) | H+ + Cis-hexadec-9-enoyl-[acyl-carrier protein] (n-C16:1) + Phosphate -> Acyl carrier protein + Hexadecanoyl-phosphate (n-C16:1) | cytosol | - | k141_44_32 or (k141_19_21 and k141_44_32) | -
Acyl-phosphate:glycerol-3-phosphate acyltransferase (C16:1) | Glycerol 3-phosphate + Hexadecanoyl-phosphate (n-C16:1) -> 1-hexadec-9-enoyl-sn-glycerol 3-phosphate + H+ + Phosphate | cytosol | - | k141_71_27 | -
1-hexadec-7-enoyl-sn-glycerol 3-phosphate O-acyltransferase (n-C16:1) | 1-hexadec-9-enoyl-sn-glycerol 3-phosphate + Cis-hexadec-9-enoyl-[acyl-carrier protein] (n-C16:1) -> Acyl carrier protein + 1,2-dihexadec-9-enoyl-sn-glycerol 3-phosphate | cytosol | 2.3.1.51 | k141_66_92 | -
CDP-diacylglycerol synthetase (n-C16:1) | CTP + H+ + 1,2-dihexadec-9-enoyl-sn-glycerol 3-phosphate -> CDP-1,2-dihexadec-9-enoylglycerol + Diphosphate | cytosol | 2.7.7.41 | k141_33_6 | -
Phosphatidylglycerol synthase (n-C16:1) | CDP-1,2-dihexadec-9-enoylglycerol + Glycerol 3-phosphate -> CMP + H+ + Phosphatidylglycerophosphate (dihexadec-9-enoyl, n-C16:1) | cytosol | 2.7.8.5 | - | -
Diacylglycerol kinase (n-C14:0) | 1,2-Diacyl-sn-glycerol (ditetradecanoyl, n-C14:0) + ATP -> ADP + H+ + 1,2-ditetradecanoyl-sn-glycerol 3-phosphate | cytosol | - | - | -
CDP-diacylglycerol synthetase (n-C14:0) | CTP + H+ + 1,2-ditetradecanoyl-sn-glycerol 3-phosphate -> CDP-1,2-ditetradecanoylglycerol + Diphosphate | cytosol | 2.7.7.41 | k141_33_6 | -
Phosphatidylglycerol synthase (n-C14:0) | CDP-1,2-ditetradecanoylglycerol + Glycerol 3-phosphate -> CMP + H+ + Phosphatidylglycerophosphate (ditetradecanoyl, n-C14:0) | cytosol | - | - | -
Phosphatidylglycerol phosphate phosphatase (n-C14:0) | H2O + Phosphatidylglycerophosphate (ditetradecanoyl, n-C14:0) -> Phosphatidylglycerol (ditetradecanoyl, n-C14:0) + Phosphate | cytosol | - | - | -
Diacylglycerol kinase (n-C16:0) | 1,2-Diacyl-sn-glycerol (dihexadecanoyl, n-C16:0) + ATP -> ADP + H+ + 1,2-dihexadecanoyl-sn-glycerol 3-phosphate | cytosol | 2.7.1.107 | k141_71_12 | -
CDP-diacylglycerol synthetase (n-C16:0) | CTP + H+ + 1,2-dihexadecanoyl-sn-glycerol 3-phosphate -> CDP-1,2-dihexadecanoylglycerol + Diphosphate | cytosol | 2.7.7.41 | k141_33_6 | -
Phosphatidylglycerol synthase (n-C16:0) | CDP-1,2-dihexadecanoylglycerol + Glycerol 3-phosphate -> CMP + H+ + Phosphatidylglycerophosphate (dihexadecanoyl, n-C16:0) | cytosol | 2.7.8.5 | - | -
Diacylglycerol kinase (n-C18:0) | 1,2-Diacyl-sn-glycerol (dioctadecanoyl, n-C18:0) + ATP -> ADP + H+ + 1,2-dioctadecanoyl-sn-glycerol 3-phosphate | cytosol | - | - | -
CDP-diacylglycerol synthetase (n-C18:0) | CTP + H+ + 1,2-dioctadecanoyl-sn-glycerol 3-phosphate -> CDP-1,2-dioctadecanoylglycerol + Diphosphate | cytosol | 2.7.7.41 | k141_33_6 | -
Phosphatidylglycerol synthase (n-C18:0) | CDP-1,2-dioctadecanoylglycerol + Glycerol 3-phosphate -> CMP + H+ + Phosphatidylglycerophosphate (dioctadecanoyl, n-C18:0) | cytosol | 2.7.8.5 | - | -
Diacylglycerol kinase (n-C18:1) | 1,2-Diacyl-sn-glycerol (dioctadec-11-enoyl, n-C18:1) + ATP -> ADP + H+ + 1,2-dioctadec-11-enoyl-sn-glycerol 3-phosphate | cytosol | - | - | -
CDP-diacylglycerol synthetase (n-C18:1) | CTP + H+ + 1,2-dioctadec-11-enoyl-sn-glycerol 3-phosphate -> CDP-1,2-dioctadec-11-enoylglycerol + Diphosphate | cytosol | 2.7.7.41 | k141_33_6 | -
Phosphatidylglycerol synthase (n-C18:1) | CDP-1,2-dioctadec-11-enoylglycerol + Glycerol 3-phosphate -> CMP + H+ + Phosphatidylglycerophosphate (dioctadec-11-enoyl, n-C18:1) | cytosol | 2.7.8.5 | - | -
Phosphatidylglycerol phosphate phosphatase (periplasm, n-C14:0) | H2O + Phosphatidylglycerophosphate (didodecanoyl, n-C12:0) -> Phosphatidylglycerol (didodecanoyl, n-C12:0) + Phosphate | periplasm | 3.1.3.27 | - | -
Cardiolipin synthase (periplasmic, n-C12:0) | 2 Phosphatidylglycerol (didodecanoyl, n-C12:0) <-> Cardiolipin (tetradodecanoyl, n-C12:0) + Glycerol | periplasm | - | k141_74_162 or k141_78_35 | -
Cardiolipin hydrolase (periplasm, n-C12:0) | Cardiolipin (tetradodecanoyl, n-C12:0) + H2O -> H+ + 1,2-didodecanoyl-sn-glycerol 3-phosphate + Phosphatidylglycerol (didodecanoyl, n-C12:0) | periplasm | - | - | -
Phospholipase A2 (phosphatidate, n-C12:0) (periplasm) | H2O + 1,2-didodecanoyl-sn-glycerol 3-phosphate -> 1-dodecanoyl-sn-glycerol 3-phosphate + Dodecanoate (n-C12:0) + H+ | periplasm | 3.1.1.4 | - | -
Lysophospholipase L1 (2-acylglycerophosphotidate, n-C12:0) (periplasm) | 1-dodecanoyl-sn-glycerol 3-phosphate + H2O -> Dodecanoate (n-C12:0) + Glycerol 3-phosphate + H+ | periplasm | 3.1.1.5 | - | -
Phospholipase A1 (phosphatidylglycerol, n-C12:0) (periplasm) | H2O + Phosphatidylglycerol (didodecanoyl, n-C12:0) -> 2-Acyl-sn-glycero-3-phosphoglycerol (n-C12:0) + Dodecanoate (n-C12:0) + H+ | periplasm | - | - | -
Cardiolipin synthase (periplasmic, n-C14:0) | 2 Phosphatidylglycerol (ditetradecanoyl, n-C14:0) <-> Cardiolipin (tetratetradecanoyl, n-C14:0) + Glycerol | periplasm | - | k141_74_162 or k141_78_35 | -
Cardiolipin hydrolase (periplasm, n-C14:0) | Cardiolipin (tetratetradecanoyl, n-C14:0) + H2O -> H+ + 1,2-ditetradecanoyl-sn-glycerol 3-phosphate + Phosphatidylglycerol (ditetradecanoyl, n-C14:0) | periplasm | - | - | -
Phosphatidate phosphatase (periplasmic, n-C14:0) | H2O + 1,2-ditetradecanoyl-sn-glycerol 3-phosphate -> 1,2-Diacyl-sn-glycerol (ditetradecanoyl, n-C14:0) + Phosphate | periplasm | - | - | -
Cardiolipin synthase (periplasmic, n-C14:1) | 2 Phosphatidylglycerol (ditetradec-7-enoyl, n-C14:1) <-> Cardiolipin (tetratetradec-7-enoyl, n-C14:1) + Glycerol | periplasm | - | k141_74_162 or k141_78_35 | -
Cardiolipin hydrolase (periplasm, n-C14:1) | Cardiolipin (tetratetradec-7-enoyl, n-C14:1) + H2O -> H+ + 1,2-ditetradec-7-enoyl-sn-glycerol 3-phosphate + Phosphatidylglycerol (ditetradec-7-enoyl, n-C14:1) | periplasm | - | - | -
Phospholipase A2 (phosphatidate, n-C14:1) (periplasm) | H2O + 1,2-ditetradec-7-enoyl-sn-glycerol 3-phosphate -> 1-tetradec-7-enoyl-sn-glycerol 3-phosphate + H+ + Tetradecenoate (n-C14:1) | periplasm | 3.1.1.4 | - | -
Lysophospholipase L1 (2-acylglycerophosphotidate, n-C14:1) (periplasm) | 1-tetradec-7-enoyl-sn-glycerol 3-phosphate + H2O -> Glycerol 3-phosphate + H+ + Tetradecenoate (n-C14:1) | periplasm | 3.1.1.5 | - | -
Phospholipase A1 (phosphatidylglycerol, n-C14:1) (periplasm) | H2O + Phosphatidylglycerol (ditetradec-7-enoyl, n-C14:1) -> 2-Acyl-sn-glycero-3-phosphoglycerol (n-C14:1) + H+ + Tetradecenoate (n-C14:1) | periplasm | - | - | -
Cardiolipin synthase (periplasmic, n-C16:0) | 2 Phosphatidylglycerol (dihexadecanoyl, n-C16:0) <-> Cardiolipin (tetrahexadecanoyl, n-C16:0) + Glycerol | periplasm | - | k141_74_162 or k141_78_35 | -
Cardiolipin hydrolase (periplasm, n-C16:0) | Cardiolipin (tetrahexadecanoyl, n-C16:0) + H2O -> H+ + 1,2-dihexadecanoyl-sn-glycerol 3-phosphate + Phosphatidylglycerol (dihexadecanoyl, n-C16:0) | periplasm | - | - | -
Phosphatidate phosphatase (periplasmic, n-C16:0) | H2O + 1,2-dihexadecanoyl-sn-glycerol 3-phosphate -> 1,2-Diacyl-sn-glycerol (dihexadecanoyl, n-C16:0) + Phosphate | periplasm | 3.1.3.4 | - | -
Phospholipase A1 (phosphatidylglycerol, n-C16:0) (periplasm) | H2O + Phosphatidylglycerol (dihexadecanoyl, n-C16:0) -> 2-Acyl-sn-glycero-3-phosphoglycerol (n-C16:0) + H+ + Hexadecanoate (n-C16:0) | periplasm | - | - | -
Cardiolipin synthase (periplasmic, n-C16:1) | 2 Phosphatidylglycerol (dihexadec-9-enoyl, n-C16:1) <-> Cardiolipin (tetrahexadec-9-enoyl, n-C16:1) + Glycerol | periplasm | - | k141_74_162 or k141_78_35 | -
Cardiolipin hydrolase (periplasm, n-C16:1) | Cardiolipin (tetrahexadec-9-enoyl, n-C16:1) + H2O -> H+ + 1,2-dihexadec-9-enoyl-sn-glycerol 3-phosphate + Phosphatidylglycerol (dihexadec-9-enoyl, n-C16:1) | periplasm | - | - | -
Phospholipase A2 (phosphatidate, n-C16:1) (periplasm) | H2O + 1,2-dihexadec-9-enoyl-sn-glycerol 3-phosphate -> 1-hexadec-9-enoyl-sn-glycerol 3-phosphate + H+ + Hexadecenoate (n-C16:1) | periplasm | - | - | -
Lysophospholipase L1 (2-acylglycerophosphotidate, n-C16:1) (periplasm) | 1-hexadec-9-enoyl-sn-glycerol 3-phosphate + H2O -> Glycerol 3-phosphate + H+ + Hexadecenoate (n-C16:1) | periplasm | - | - | -
Phospholipase A1 (phosphatidylglycerol, n-C16:1) (periplasm) | H2O + Phosphatidylglycerol (dihexadec-9-enoyl, n-C16:1) -> 2-Acyl-sn-glycero-3-phosphoglycerol (n-C16:1) + H+ + Hexadecenoate (n-C16:1) | periplasm | - | - | -
Cardiolipin synthase (periplasmic, n-C18:0) | 2 Phosphatidylglycerol (dioctadecanoyl, n-C18:0) <-> Cardiolipin (tetraoctadecanoyl, n-C18:0) + Glycerol | periplasm | - | k141_74_162 or k141_78_35 | -
Cardiolipin hydrolase (periplasm, n-C18:0) | Cardiolipin (tetraoctadecanoyl, n-C18:0) + H2O -> H+ + 1,2-dioctadecanoyl-sn-glycerol 3-phosphate + Phosphatidylglycerol (dioctadecanoyl, n-C18:0) | periplasm | - | - | -
Phosphatidate phosphatase (periplasmic, n-C18:0) | H2O + 1,2-dioctadecanoyl-sn-glycerol 3-phosphate -> 1,2-Diacyl-sn-glycerol (dioctadecanoyl, n-C18:0) + Phosphate | periplasm | - | - | -
Phospholipase A1 (phosphatidylglycerol, n-C18:0) (periplasm) | H2O + Phosphatidylglycerol (dioctadecanoyl, n-C18:0) -> 2-Acyl-sn-glycero-3-phosphoglycerol (n-C18:0) + H+ + Octadecanoate (n-C18:0) | periplasm | - | - | -
Cardiolipin synthase (periplasmic, n-C18:1) | 2 Phosphatidylglycerol (dioctadec-11-enoyl, n-C18:1) <-> Cardiolipin (tetraoctadec-11-enoyl, n-C18:1) + Glycerol | periplasm | - | k141_74_162 or k141_78_35 | -
Cardiolipin hydrolase (periplasm, n-C18:1) | Cardiolipin (tetraoctadec-11-enoyl, n-C18:1) + H2O -> H+ + 1,2-dioctadec-11-enoyl-sn-glycerol 3-phosphate + Phosphatidylglycerol (dioctadec-11-enoyl, n-C18:1) | periplasm | - | - | -
Phosphatidate phosphatase (periplasmic, n-C18:1) | H2O + 1,2-dioctadec-11-enoyl-sn-glycerol 3-phosphate -> 1,2-Diacyl-sn-glycerol (dioctadec-11-enoyl, n-C18:1) + Phosphate | periplasm | - | - | -
Phospholipase A1 (phosphatidylglycerol, n-C18:1) (periplasm) | H2O + Phosphatidylglycerol (dioctadec-11-enoyl, n-C18:1) -> 2-Acyl-sn-glycero-3-phosphoglycerol (n-C18:1) + H+ + Octadecenoate (n-C18:1) | periplasm | - | - | -
Phosphatidylglycerol phosphate phosphatase (periplasm, n-C14:0) | H2O + Phosphatidylglycerophosphate (ditetradecanoyl, n-C14:0) -> Phosphatidylglycerol (ditetradecanoyl, n-C14:0) + Phosphate | periplasm | - | - | -
Phosphatidylglycerol phosphate phosphatase (periplasm, n-C14:1) | H2O + Phosphatidylglycerophosphate (ditetradec-7-enoyl, n-C14:1) -> Phosphatidylglycerol (ditetradec-7-enoyl, n-C14:1) + Phosphate | periplasm | - | - | -
Phosphatidylglycerol phosphate phosphatase (periplasm, n-C16:0) | H2O + Phosphatidylglycerophosphate (dihexadecanoyl, n-C16:0) -> Phosphatidylglycerol (dihexadecanoyl, n-C16:0) + Phosphate | periplasm | 3.1.3.27 | - | -
Phosphatidylglycerol phosphate phosphatase (periplasm, n-C16:1) | H2O + Phosphatidylglycerophosphate (dihexadec-9-enoyl, n-C16:1) -> Phosphatidylglycerol (dihexadec-9-enoyl, n-C16:1) + Phosphate | periplasm | 3.1.3.27 | - | -
Phosphatidylglycerol phosphate phosphatase (periplasm, n-C18:0) | H2O + Phosphatidylglycerophosphate (dioctadecanoyl, n-C18:0) -> Phosphatidylglycerol (dioctadecanoyl, n-C18:0) + Phosphate | periplasm | 3.1.3.27 | - | -
Phosphatidylglycerol phosphate phosphatase (periplasm, n-C18:1) | H2O + Phosphatidylglycerophosphate (dioctadec-11-enoyl, n-C18:1) -> Phosphatidylglycerol (dioctadec-11-enoyl, n-C18:1) + Phosphate | periplasm | 3.1.3.27 | - | -
Phospholipase A1 (phosphatidylethanolamine, n-C12:0) (periplasm) | H2O + Phosphatidylethanolamine (didodecanoyl, n-C12:0) -> 2-Acyl-sn-glycero-3-phosphoethanolamine (n-C12:0) + Dodecanoate (n-C12:0) + H+ | periplasm | - | - | -
Phospholipase A1 (phosphatidylethanolamine, n-C14:0) (periplasm) | H2O + Phosphatidylethanolamine (ditetradecanoyl, n-C14:0) -> 2-Acyl-sn-glycero-3-phosphoethanolamine (n-C14:0) + H+ + Tetradecanoate (n-C14:0) | periplasm | - | - | -
Phospholipase A1 (phosphatidylethanolamine, n-C14:1) (periplasm) | H2O + Phosphatidylethanolamine (ditetradec-7-enoyl, n-C14:1) -> 2-Acyl-sn-glycero-3-phosphoethanolamine (n-C14:1) + H+ + Tetradecenoate (n-C14:1) | periplasm | - | - | -
Phospholipase A1 (phosphatidylethanolamine, n-C16:0) (periplasm) | H2O + Phosphatidylethanolamine (dihexadecanoyl, n-C16:0) -> 2-Acyl-sn-glycero-3-phosphoethanolamine (n-C16:0) + H+ + Hexadecanoate (n-C16:0) | periplasm | 3.1.1.32 | - | -
Phospholipase A1 (phosphatidylethanolamine, n-C16:1) (periplasm) | H2O + Phosphatidylethanolamine (dihexadec-9enoyl, n-C16:1) -> 2-Acyl-sn-glycero-3-phosphoethanolamine (n-C16:1) + H+ + Hexadecenoate (n-C16:1) | periplasm | - | - | -
Phospholipase A1 (phosphatidylethanolamine, n-C18:0) (periplasm) | H2O + Phosphatidylethanolamine (dioctadecanoyl, n-C18:0) -> 2-Acyl-sn-glycero-3-phosphoethanolamine (n-C18:0) + H+ + Octadecanoate (n-C18:0) | periplasm | 3.1.1.32 | - | -
Phospholipase A1 (phosphatidylethanolamine, n-C18:1) (periplasm) | H2O + Phosphatidylethanolamine (dioctadec-11-enoyl, n-C18:1) -> 2-Acyl-sn-glycero-3-phosphoethanolamine (n-C18:1) + H+ + Octadecenoate (n-C18:1) | periplasm | - | - | -
Glycerol-3-phosphate acyltransferase (C12:0) | Dodecanoyl-ACP (n-C12:0ACP) + Glycerol 3-phosphate -> 1-dodecanoyl-sn-glycerol 3-phosphate + Acyl carrier protein | cytosol | 2.3.1.15 | k141_19_21 or k141_44_32 | -
Glycerol-3-phosphate acyltransferase (C14:1) | Glycerol 3-phosphate + Cis-tetradec-7-enoyl-[acyl-carrier protein] (n-C14:1) -> 1-tetradec-7-enoyl-sn-glycerol 3-phosphate + Acyl carrier protein | cytosol | 2.3.1.15 | k141_19_21 | -
Glycerol-3-phosphate acyltransferase (C16:1) | Glycerol 3-phosphate + Cis-hexadec-9-enoyl-[acyl-carrier protein] (n-C16:1) -> 1-hexadec-9-enoyl-sn-glycerol 3-phosphate + Acyl carrier protein | cytosol | 2.3.1.15 | k141_19_21 or k141_44_32 or k141_71_27 | -
Glycerol 3 phosphate dehydrogenase  NAD | Dihydroxyacetone phosphate + H+ + NADH <-> Glycerol 3-phosphate + NAD+ | cytosol | 1.1.1.8, 1.1.1.94 | k141_79_83 | -
Glycerol 3 phosphate dehydrogenase  menaquinone 7 | Glycerol 3-phosphate + Menaquinone 7 -> Dihydroxyacetone phosphate + Menaquinol 7 | cytosol | - | k141_64_10 | -

Subsystem: Glycerophospholipid metabolism